Metabolic pathways - Agrobacterium fabrum (part 5 of 8)
KEGG pathway atu01100
Organism: Agrobacterium fabrum (Prokaryotes > Bacteria > Alphaproteobacteria > Agrobacterium)
Projected from a reference pathway through KEGG orthologs, so not all of it need apply to this organism.

GABA biosynthesis, prokaryotes, putrescine => GABA (module M00136, partly present):
3. gamma-Glutamyl-gamma-aminobutyraldehyde <=> 4-(L-gamma-Glutamylamino)butanoate. gamma-Glutamyl-gamma-aminobutyraldehyde + NAD+ + H2O <=> 4-(L-gamma-Glutamylamino)butanoate + NADH + H+ (R07417, EC 1.2.1.99). Catalysed by 4-(gamma-glutamylamino)butanal dehydrogenase: dhaL (Atu3959). Alternatively: gamma-Glutamyl-gamma-aminobutyraldehyde + NADP+ + H2O <=> 4-(L-gamma-Glutamylamino)butanoate + NADPH + H+ (R07418, EC 1.2.1.99). Catalysed by 4-(gamma-glutamylamino)butanal dehydrogenase: dhaL.
4. 4-(L-gamma-Glutamylamino)butanoate <=> 4-Aminobutanoate. Reaction R07419. No gene is listed for this step.

CMP-KDO biosynthesis, ribulose-5P => CMP-KDO (module M00063, partly present):
1. D-Ribulose 5-phosphate <=> D-Arabinose 5-phosphate. D-Arabinose 5-phosphate <=> D-Ribulose 5-phosphate (R01530, EC 5.3.1.13). Catalysed by arabinose-5-phosphate isomerase: kpsF (Atu3774).
2. D-Arabinose 5-phosphate <=> 3-Deoxy-D-manno-octulosonate 8-phosphate. 3-Deoxy-D-manno-octulosonate 8-phosphate + Orthophosphate <=> Phosphoenolpyruvate + D-Arabinose 5-phosphate + H2O (R03254, EC 2.5.1.55). Catalysed by 2-dehydro-3-deoxyphosphooctonate aldolase (KDO 8-P synthase): kdsA (Atu1424).
3. 3-Deoxy-D-manno-octulosonate 8-phosphate <=> 3-Deoxy-D-manno-octulosonate. Reaction R03350. No gene is listed for this step.
4. 3-Deoxy-D-manno-octulosonate <=> CMP-3-deoxy-D-manno-octulosonate. CTP + 3-Deoxy-D-manno-octulosonate <=> Diphosphate + CMP-3-deoxy-D-manno-octulosonate (R03351, EC 2.7.7.38). Catalysed by 3-deoxy-manno-octulosonate cytidylyltransferase (CMP-KDO synthetase): kdsB (Atu0100).

C1-unit interconversion, prokaryotes (module M00140, partly present):
1. Tetrahydrofolate <=> 5,10-Methylenetetrahydrofolate. Reaction R00945 (glyA), as in step 4 of module M00975.
2. 5,10-Methylenetetrahydrofolate <=> 5,10-Methenyltetrahydrofolate. 5,10-Methylenetetrahydrofolate + NADP+ <=> 5,10-Methenyltetrahydrofolate + NADPH (R01220, EC 1.5.1.5). Catalysed by methylenetetrahydrofolate dehydrogenase (NADP+) / methenyltetrahydrofolate cyclohydrolase: folD (Atu0589).
3. 5,10-Methenyltetrahydrofolate <=> 10-Formyltetrahydrofolate. 5,10-Methenyltetrahydrofolate + H2O <=> 10-Formyltetrahydrofolate + H+ (R01655, EC 3.5.4.9). Catalysed by methylenetetrahydrofolate dehydrogenase (NADP+) / methenyltetrahydrofolate cyclohydrolase: folD.
4. 10-Formyltetrahydrofolate <=> Tetrahydrofolate. Reaction R00943. No gene is listed for this step.

Assimilatory sulfate reduction, sulfate => H2S (module M00176, partly present):
1. Sulfate <=> Adenylyl sulfate. ATP + Sulfate <=> Diphosphate + Adenylyl sulfate (R00529, EC 2.7.7.4). Catalysed by sulfate adenylyltransferase subunit 1: cysN (Atu0816); sulfate adenylyltransferase subunit 2: Atu0817.
2. Adenylyl sulfate <=> 3'-Phosphoadenylyl sulfate. Reaction R00509. No gene is listed for this step.
3. 3'-Phosphoadenylyl sulfate <=> Sulfite. Thioredoxin + 3'-Phosphoadenylyl sulfate <=> Thioredoxin disulfide + Sulfite + Adenosine 3',5'-bisphosphate (R02021, EC 1.8.4.8). Catalysed by phosphoadenosine phosphosulfate reductase: cysH (Atu0818).
4. Sulfite <=> Hydrogen sulfide. Hydrogen sulfide + 3 NADP+ + 3 H2O <=> Sulfite + 3 NADPH + 3 H+ (R00858, EC 1.8.1.2). Catalysed by sulfite reductase (NADPH) flavoprotein alpha-component: cysJ (Atu0146); sulfite reductase (NADPH) hemoprotein beta-component: cysI (Atu1456).

Isoleucine biosynthesis, pyruvate => 2-oxobutanoate (module M00535, partly present):
1. Pyruvate <=> (R)-2-Methylmalate. Reaction R07399. No gene is listed for this step.
2. (R)-2-Methylmalate <=> 2-Methylmaleate. (R)-2-Methylmalate <=> 2-Methylmaleate + H2O (R03896, EC 4.2.1.35). Catalysed by 3-isopropylmalate/(R)-2-methylmalate dehydratase large subunit: leuC; 3-isopropylmalate/(R)-2-methylmalate dehydratase small subunit: leuD.
3. 2-Methylmaleate <=> D-erythro-3-Methylmalate. 2-Methylmaleate + H2O <=> D-erythro-3-Methylmalate (R03898, EC 4.2.1.35). Catalysed by 3-isopropylmalate/(R)-2-methylmalate dehydratase large subunit: leuC; 3-isopropylmalate/(R)-2-methylmalate dehydratase small subunit: leuD.
4. D-erythro-3-Methylmalate <=> 2-Oxobutanoate. 2-Oxobutanoate + CO2 + NADH + H+ <=> D-erythro-3-Methylmalate + NAD+ (R00994, EC 1.1.1.85). Catalysed by 3-isopropylmalate dehydrogenase: leuB.

UDP-MurNAc biosynthesis, anhMurNAc => UDP-MurNAc (module M00996, partly present):
1. 1,6-Anhydro-N-acetyl-beta-muramate <=> N-Acetylmuramic acid 6-phosphate. ATP + 1,6-Anhydro-N-acetyl-beta-muramate + H2O <=> ADP + N-Acetylmuramic acid 6-phosphate (R12755, EC 2.7.1.170). Catalysed by anhydro-N-acetylmuramic acid kinase: Atu1827.
2. N-Acetylmuramic acid 6-phosphate <=> N-Acetylmuramate. Reaction R11785. No gene is listed for this step.
3. N-Acetylmuramate <=> N-Acetylmuramic acid alpha-1-phosphate. N-Acetylmuramate + ATP <=> N-Acetylmuramic acid alpha-1-phosphate + ADP (R11024, EC 2.7.1.221). Catalysed by N-acetylmuramate 1-kinase: Atu0026.
4. N-Acetylmuramic acid alpha-1-phosphate <=> UDP-N-acetylmuramate. N-Acetylmuramic acid alpha-1-phosphate + UTP <=> UDP-N-acetylmuramate + Diphosphate (R11025, EC 2.7.7.99). Catalysed by N-acetyl-alpha-D-muramate 1-phosphate uridylyltransferase: Atu0025.

C10-C20 isoprenoid biosynthesis, bacteria (module M00364, partly present):
1. Dimethylallyl diphosphate + Isopentenyl diphosphate <=> Geranyl diphosphate. Dimethylallyl diphosphate + Isopentenyl diphosphate <=> Diphosphate + Geranyl diphosphate (R01658, EC 2.5.1.1). Catalysed by farnesyl diphosphate synthase: ispA (Atu2721).
2. Geranyl diphosphate + Isopentenyl diphosphate <=> trans,trans-Farnesyl diphosphate. Geranyl diphosphate + Isopentenyl diphosphate <=> Diphosphate + trans,trans-Farnesyl diphosphate (R02003, EC 2.5.1.10). Catalysed by farnesyl diphosphate synthase: ispA.
3. trans,trans-Farnesyl diphosphate + Isopentenyl diphosphate <=> Geranylgeranyl diphosphate. Reaction R02061. No gene is listed for this step.

Methionine degradation (module M00035, partly present):
1. L-Methionine <=> S-Adenosyl-L-methionine. Orthophosphate + Diphosphate + S-Adenosyl-L-methionine <=> ATP + L-Methionine + H2O (R00177, EC 2.5.1.6). Catalysed by S-adenosylmethionine synthetase: metK (Atu0362).
2. S-Adenosyl-L-methionine <=> S-Adenosyl-L-homocysteine. Reaction R04858. No gene is listed for this step.
3. S-Adenosyl-L-homocysteine <=> L-Homocysteine. S-Adenosyl-L-homocysteine + H2O <=> Adenosine + L-Homocysteine (R00192, EC 3.13.2.1). Catalysed by adenosylhomocysteinase: ahcY (Atu0029).
4. L-Serine + L-Homocysteine <=> L-Cystathionine. Reaction R01290. No gene is listed for this step.

Glycogen degradation, glycogen => glucose-6P (module M00855, partly present):
1. Starch <=> D-Glucose 1-phosphate. Starch + Orthophosphate <=> Amylose + D-Glucose 1-phosphate (R02111, EC 2.4.1.1). Catalysed by glycogen phosphorylase: glgP (Atu4078); glycogen debranching enzyme: glgX (Atu4073).
2. D-Glucose 1-phosphate <=> D-Glucose 6-phosphate (R08639, EC 5.4.2.2). Catalysed by phosphoglucomutase: exoC.

Dimethylsulfoniopropionate (DMSP) degradation, demethylation pathway, DMSP => methanethiol (module M00990, partly present):
1. S,S-Dimethyl-beta-propiothetin <=> 3-(Methylthio)propanoate. Reaction R10333. No gene is listed for this step.
2. 3-(Methylthio)propanoate <=> 3-(Methylthio)propanoyl-CoA. Reaction R10820. No gene is listed for this step.
3. 3-(Methylthio)propanoyl-CoA <=> 3-(Methylthio)acryloyl-CoA. 3-(Methylthio)propanoyl-CoA + Acceptor <=> 3-(Methylthio)acryloyl-CoA + Reduced acceptor (R11130, EC 1.3.99.41). Catalysed by 3-(methylsulfanyl)propanoyl-CoA dehydrogenase: acd (Atu0501), mmgC (Atu0732).
4. 3-(Methylthio)acryloyl-CoA <=> Methanethiol + Acetaldehyde. 3-(Methylthio)acryloyl-CoA + 2 H2O <=> Acetaldehyde + Methanethiol + CoA + CO2 (R10936, EC 4.2.1.155). Catalysed by (methylthio)acryloyl-CoA hydratase: fad (Atu1417).

Further reactions:
* 3-Hydroxypropionyl-CoA <=> Propenoyl-CoA. 3-Hydroxypropionyl-CoA <=> Propenoyl-CoA + H2O (R03045, EC 4.2.1.17). Catalysed by enoyl-CoA hydratase: fadB, Atu3505; 3-hydroxyacyl-CoA dehydrogenase / enoyl-CoA hydratase / 3-hydroxybutyryl-CoA epimerase: fadB.
* Catechol <=> 2-Hydroxymuconate semialdehyde. Catechol + Oxygen <=> 2-Hydroxymuconate semialdehyde (R00816, EC 1.13.11.2). Catalysed by catechol 2,3-dioxygenase: Atu0802, Atu0903.
* 2-Hydroxymuconate <=> gamma-Oxalocrotonate (R03966, EC 5.3.2.6). Catalysed by 4-oxalocrotonate tautomerase: Atu4003.
* 4-Methylcatechol <=> 2-Hydroxy-5-methyl-cis,cis-muconic semialdehyde. 4-Methylcatechol + Oxygen <=> 2-Hydroxy-5-methyl-cis,cis-muconic semialdehyde (R05295, EC 1.13.11.2). Catalysed by catechol 2,3-dioxygenase: Atu0802, Atu0903.
* 2-Hydroxy-5-methyl-cis,cis-muconate <=> 2-Oxo-5-methyl-cis-muconate (R05389, EC 5.3.2.6). Catalysed by 4-oxalocrotonate tautomerase: Atu4003.
* 3-Oxo-OPC8-CoA <=> OPC6-CoA. OPC6-CoA + Acetyl-CoA <=> CoA + 3-Oxo-OPC8-CoA (R07891, EC 2.3.1.16). Catalysed by acetyl-CoA acyltransferase: pcaF.
* 3-Oxo-OPC6-CoA <=> OPC4-CoA. OPC4-CoA + Acetyl-CoA <=> CoA + 3-Oxo-OPC6-CoA (R07895, EC 2.3.1.16). Catalysed by acetyl-CoA acyltransferase: pcaF.
* 3-Oxo-OPC4-CoA <=> (+)-7-Isojasmonic acid CoA. (+)-7-Isojasmonic acid CoA + Acetyl-CoA <=> CoA + 3-Oxo-OPC4-CoA (R07899, EC 2.3.1.16). Catalysed by acetyl-CoA acyltransferase: pcaF.
* Pyruvate <=> Oxaloacetate. ATP + Pyruvate + HCO3- <=> ADP + Orthophosphate + Oxaloacetate (R00344, EC 6.4.1.1). Catalysed by pyruvate carboxylase: pycA (Atu2726).
* Acetoacetyl-CoA <=> (R)-3-Hydroxybutanoyl-CoA. (R)-3-Hydroxybutanoyl-CoA + NADP+ <=> Acetoacetyl-CoA + NADPH + H+ (R01977, EC 1.1.1.36). Catalysed by acetoacetyl-CoA reductase: phbB (Atu2770).
* (2S)-Ethylmalonyl-CoA <=> (2R)-Ethylmalonyl-CoA (R09979, EC 5.1.99.1). Catalysed by methylmalonyl-CoA/ethylmalonyl-CoA epimerase: gloA.
* 2-Oxoglutarate <=> L-Glutamate. L-Glutamate + NADP+ + H2O <=> 2-Oxoglutarate + Ammonia + NADPH + H+ (R00248, EC 1.4.1.13). Catalysed by glutamate synthase (NADPH) large chain: gltB (Atu0145), gltB (Atu3784); glutamate synthase (NADPH) small chain: gltD (Atu3783).
* 5'-Methylthioadenosine <=> 5-Methylthio-D-ribose. 5'-Methylthioadenosine + H2O <=> Adenine + 5-Methylthio-D-ribose (R01401, EC 3.2.2.9). Catalysed by adenosylhomocysteine nucleosidase: pfs (Atu0282).
* 5'-Methylthioadenosine <=> S-Methyl-5-thio-D-ribose 1-phosphate. 5'-Methylthioadenosine + Orthophosphate <=> Adenine + S-Methyl-5-thio-D-ribose 1-phosphate (R01402, EC 2.4.2.28). Catalysed by purine-nucleoside/S-methyl-5'-thioadenosine phosphorylase / adenosine deaminase: Atu2215.
* Geranylgeranyl diphosphate <=> Prephytoene diphosphate. 2 Geranylgeranyl diphosphate <=> Diphosphate + Prephytoene diphosphate (R02065, EC 2.5.1.32). Catalysed by 15-cis-phytoene synthase: crtB (Atu1560).
* Prephytoene diphosphate <=> 15-cis-Phytoene. Prephytoene diphosphate <=> Diphosphate + 15-cis-Phytoene (R04218, EC 2.5.1.32). Catalysed by 15-cis-phytoene synthase: crtB.
* trans-Anhydromevalonate 5-phosphate <=> Isopentenyl phosphate. trans-Anhydromevalonate 5-phosphate <=> Isopentenyl phosphate + CO2 (R12895, EC 4.1.1.126). Catalysed by flavin prenyltransferase: Atu4393.
* (5S,6S)-6-Amino-5-hydroxycyclohexa-1,3-diene-1-carboxylate <=> (1R,6S)-6-Amino-5-oxocyclohex-2-ene-1-carboxylate (R09707, EC 5.3.3.17). Catalysed by trans-2,3-dihydro-3-hydroxyanthranilate isomerase: Atu1346.
* 5-Oxopentanoate <=> Glutarate. 5-Oxopentanoate + NAD+ + H2O <=> Glutarate + NADH + H+ (R02401, EC 1.2.1.20). Catalysed by succinate-semialdehyde dehydrogenase / glutarate-semialdehyde dehydrogenase: attK2, Atu3498, attK, gabD, blcA.
* Glutarate <=> Glutaryl-CoA. Glutarate + Succinyl-CoA <=> Glutaryl-CoA + Succinate (R13035, EC 2.8.3.-). Catalysed by glutaryl-CoA transferase: caiB (Atu2127).
* Glutaryl-CoA <=> Crotonoyl-CoA. Glutaryl-CoA + Electron-transferring flavoprotein <=> Crotonoyl-CoA + Reduced electron-transferring flavoprotein + CO2 (R02488, EC 1.3.8.6). Catalysed by glutaryl-CoA dehydrogenase: gcdH (Atu4418).
* Delta1-Piperideine-2-carboxylate <=> L-Pipecolate. L-Pipecolate + NADP+ <=> Delta1-Piperideine-2-carboxylate + NADPH + H+ (R02203, EC 1.5.1.21). Catalysed by delta1-piperideine-2-carboxylate reductase: Atu4676.
* L-Pipecolate <=> (S)-2,3,4,5-Tetrahydropyridine-2-carboxylate. (S)-2,3,4,5-Tetrahydropyridine-2-carboxylate <=> L-Pipecolate (R08414). Catalysed by L-pipecolate oxidase: ordL (Atu2560).
* L-2-Aminoadipate 6-semialdehyde <=> L-2-Aminoadipate (R13037). Catalysed by L-aminoadipate-semialdehyde dehydrogenase: Atu4153.
* 2-Phosphoglycolate <=> Glycolate. 2-Phosphoglycolate + H2O <=> Glycolate + Orthophosphate (R01334, EC 3.1.3.18). Catalysed by phosphoglycolate phosphatase: Atu0696, Atu1472, gph (Atu1614).
* Glycolate + Oxygen <=> Glyoxylate + Hydrogen peroxide (R00475, EC 1.1.3.15). Catalysed by glycolate dehydrogenase FAD-linked subunit: glcD (Atu0665); glycolate dehydrogenase FAD-binding subunit: glcE (Atu0666); glycolate dehydrogenase iron-sulfur subunit: glcF (Atu0667).
* Hydroxypyruvate <=> D-Glycerate. D-Glycerate + NADP+ <=> Hydroxypyruvate + NADPH + H+ (R01392, EC 1.1.1.79, 1.1.1.81). Catalysed by glyoxylate/hydroxypyruvate reductase: Atu3399, Atu4048, Atu5222.
* Demethylmenaquinol <=> Menaquinol. Demethylmenaquinol + S-Adenosyl-L-methionine <=> Menaquinol + S-Adenosyl-L-homocysteine (R09736, EC 2.1.1.163). Catalysed by demethylmenaquinone methyltransferase / 2-methoxy-6-polyprenyl-1,4-benzoquinol methylase: ubiE.
* 2-Polyprenyl-6-methoxyphenol <=> 2-Methoxy-6-all-trans-polyprenyl-1,4-benzoquinol. 2-Polyprenyl-6-methoxyphenol + Oxygen <=> 2-Methoxy-6-all-trans-polyprenyl-1,4-benzoquinol + H2O (R12658, EC 1.14.13.-). Catalysed by 2-octaprenyl-6-methoxyphenol hydroxylase: ubiH (Atu1794), Atu2755.
* Xylitol <=> D-Xylulose. Xylitol + NAD+ <=> D-Xylulose + NADH + H+ (R01896, EC 1.1.1.9). Catalysed by D-xylulose reductase: Atu4318.
* D-Xylulose <=> D-Xylulose 5-phosphate. ATP + D-Xylulose <=> ADP + D-Xylulose 5-phosphate (R01639, EC 2.7.1.17). Catalysed by xylulokinase: xylB (Atu4482).
* trans-Cinnamate <=> cis-3-(3-Carboxyethenyl)-3,5-cyclohexadiene-1,2-diol. trans-Cinnamate + Oxygen + NADH + H+ <=> cis-3-(3-Carboxyethenyl)-3,5-cyclohexadiene-1,2-diol + NAD+ (R06783, EC 1.14.12.19). Catalysed by 3-phenylpropionate/trans-cinnamate dioxygenase ferredoxin reductase component: Atu1013.
* 4-Methylbenzyl alcohol <=> p-Tolualdehyde. 4-Methylbenzyl alcohol + NAD+ <=> p-Tolualdehyde + NADH + H+ (R05282, EC 1.1.1.90). Catalysed by aryl-alcohol dehydrogenase: Atu5202.
* 2-Methylbenzyl alcohol <=> 2-Methylbenzaldehyde. 2-Methylbenzyl alcohol + NAD+ <=> 2-Methylbenzaldehyde + NADH + H+ (R05348, EC 1.1.1.90). Catalysed by aryl-alcohol dehydrogenase: Atu5202.
* 3-Methylbenzyl alcohol <=> 3-Methylbenzaldehyde. 3-Methylbenzyl alcohol + NAD+ <=> 3-Methylbenzaldehyde + NADH + H+ (R05347, EC 1.1.1.90). Catalysed by aryl-alcohol dehydrogenase: Atu5202.
* 5-Carboxy-2-pentenoyl-CoA <=> (3S)-3-Hydroxyadipyl-CoA. 5-Carboxy-2-pentenoyl-CoA + H2O <=> (3S)-3-Hydroxyadipyl-CoA (R06942, EC 4.2.1.17). Catalysed by enoyl-CoA hydratase: fadB, Atu3505; 3-hydroxyacyl-CoA dehydrogenase / enoyl-CoA hydratase / 3-hydroxybutyryl-CoA epimerase: fadB.
* (3S)-3-Hydroxyadipyl-CoA <=> 3-Oxoadipyl-CoA. (3S)-3-Hydroxyadipyl-CoA + NAD+ <=> 3-Oxoadipyl-CoA + NADH + H+ (R06941, EC 1.1.1.157, 1.1.1.35). Catalysed by 3-hydroxybutyryl-CoA dehydrogenase: hbdA (Atu3597); 3-hydroxyacyl-CoA dehydrogenase / enoyl-CoA hydratase / 3-hydroxybutyryl-CoA epimerase: fadB.
* 3-Oxoadipyl-CoA <=> Succinyl-CoA. Succinyl-CoA + Acetyl-CoA <=> CoA + 3-Oxoadipyl-CoA (R00829, EC 2.3.1.16, 2.3.1.174). Catalysed by acetyl-CoA acyltransferase: pcaF.
* Coproporphyrin III <=> Fe-coproporphyrin III. Fe-coproporphyrin III + 2 H+ <=> Coproporphyrin III + Fe2+ (R11329, EC 4.99.1.9). Catalysed by protoporphyrin/coproporphyrin ferrochelatase: hemH.
* Oxaloacetate <=> Phosphoenolpyruvate. ATP + Oxaloacetate <=> ADP + Phosphoenolpyruvate + CO2 (R00341, EC 4.1.1.49). Catalysed by phosphoenolpyruvate carboxykinase (ATP): pckA (Atu0035).
* L-Galactose <=> L-Galactono-1,4-lactone. L-Galactose + NAD+ <=> L-Galactono-1,4-lactone + NADH + H+ (R07675, EC 1.1.1.122). Catalysed by D-threo-aldose 1-dehydrogenase: Atu2816, Atu3528.
* Oxaloacetate <=> L-Aspartate. L-Aspartate + 2-Oxoglutarate <=> Oxaloacetate + L-Glutamate (R00355, EC 2.6.1.1). Catalysed by aspartate aminotransferase: aatA.
* Glycine <=> 5-Aminolevulinate. Succinyl-CoA + Glycine <=> 5-Aminolevulinate + CoA + CO2 (R00830, EC 2.3.1.37). Catalysed by 5-aminolevulinate synthase: hemA (Atu2613).
* Sirohydrochlorin <=> Siroheme. Siroheme + 2 H+ <=> Fe2+ + Sirohydrochlorin (R02864, EC 4.99.1.4). Catalysed by uroporphyrin-III C-methyltransferase / precorrin-2 dehydrogenase / sirohydrochlorin ferrochelatase: cysG.
* N-Acetyl-L-citrulline <=> L-Citrulline. N-Acetyl-L-citrulline + H2O <=> Acetate + L-Citrulline (R09107, EC 3.5.1.16). Catalysed by acetylornithine deacetylase: argE.
* Anthraniloyl-CoA <=> 2-Methylquinolin-4-ol. Anthraniloyl-CoA + 2 Malonyl-CoA <=> 2-Methylquinolin-4-ol + 3 CO2 + 3 CoA (R12049, EC 2.3.1.-). Catalysed by acyl carrier protein: acpP (Atu1096).
* Indoleglycerol phosphate <=> Indole. Indoleglycerol phosphate <=> Indole + D-Glyceraldehyde 3-phosphate (R02340, EC 4.2.1.20). Catalysed by tryptophan synthase alpha chain: trpA; tryptophan synthase beta chain: trpB.
* Acetate <=> Acetyl-CoA. ATP + Acetate + CoA <=> AMP + Diphosphate + Acetyl-CoA (R00235, EC 6.2.1.1). Catalysed by acetyl-CoA synthetase: acs (Atu2745).
* L-Gulonate <=> L-Gulono-1,4-lactone. L-Gulono-1,4-lactone + H2O <=> L-Gulonate (R02933, EC 3.1.1.17). Catalysed by gluconolactonase: Atu4029.
* 5,10-Methylenetetrahydrofolate <=> 5-Methyltetrahydrofolate. 5-Methyltetrahydrofolate + NAD+ <=> 5,10-Methylenetetrahydrofolate + NADH + H+ (R07168, EC 1.5.1.54). Catalysed by methylenetetrahydrofolate reductase (NADH): metF (Atu1418), metF (Atu1764), metF (Atu2123).
* L-4-Hydroxyphenylglycine + L-Arginine + L-Serine <=> Nocardicin G. 5 ATP + 3 L-4-Hydroxyphenylglycine + L-Arginine + L-Serine + H2O <=> 5 AMP + 5 Diphosphate + Nocardicin G + L-4-Hydroxyphenylglycyl-L-arginine (R10880). Catalysed by MbtH protein: Atu3678.
* Thiamine <=> Thiamin diphosphate. ATP + Thiamine <=> AMP + Thiamin diphosphate (R00619, EC 2.7.6.2). Catalysed by thiamine pyrophosphokinase: Atu2717.
* 2-trans,6-trans-Farnesal <=> Farnesoic acid. 2-trans,6-trans-Farnesal + NAD+ + H2O <=> Farnesoic acid + NADH + H+ (R08146, EC 1.2.1.3). Catalysed by aldehyde dehydrogenase (NAD+): Atu3401, Atu3950, Atu4153, Atu4849.
* L-Threonine <=> 2-Oxobutanoate. L-Threonine <=> 2-Oxobutanoate + Ammonia (R00996, EC 4.3.1.19). Catalysed by threonine dehydratase: ilvA, tdcB.
* (Gal)1 (GlcNAc)2 (S)1 <=> (Gal)1 (GlcNAc)1 (S)1. G13074 + H2O <=> G01391 + N-Acetyl-D-glucosamine (R07809, EC 3.2.1.52). Catalysed by hexosaminidase: Atu2596.
* (Gal)1 (GlcNAc)2 (S)2 <=> (Gal)1 (GlcNAc)1 (S)1. G13073 + H2O <=> G01391 + N-Acetyl-D-glucosamine 6-sulfate (R07810, EC 3.2.1.52). Catalysed by hexosaminidase: Atu2596.
* S-Adenosyl-L-homocysteine <=> S-Ribosyl-L-homocysteine. S-Adenosyl-L-homocysteine + H2O <=> S-Ribosyl-L-homocysteine + Adenine (R00194, EC 3.2.2.9). Catalysed by adenosylhomocysteine nucleosidase: pfs.
* 7,8-Dihydroneopterin 3'-triphosphate <=> 6-Pyruvoyltetrahydropterin. 7,8-Dihydroneopterin 3'-triphosphate <=> 6-Pyruvoyltetrahydropterin + Triphosphate (R04286, EC 4.2.3.12). Catalysed by 6-pyruvoyltetrahydropterin/6-carboxytetrahydropterin synthase: exsC.
* Ammonia <=> L-Glutamine. ATP + L-Glutamate + Ammonia <=> ADP + Orthophosphate + L-Glutamine (R00253, EC 6.3.1.2). Catalysed by glutamine synthetase: glnA (Atu0193), glnA (Atu0602), glnA (Atu1770), glnA (Atu2142), glnA (Atu2416), glnA (Atu4230).
* Very-long-chain acyl-CoA <=> Very-long-chain alpha-carboxyacyl-CoA. ATP + Very-long-chain acyl-CoA + HCO3- <=> ADP + Orthophosphate + Very-long-chain alpha-carboxyacyl-CoA (R13256, EC 6.4.1.-). Catalysed by acetyl-CoA/propionyl-CoA/long-chain acyl-CoA carboxylase, biotin carboxylase, biotin carboxyl carrier protein: Atu3913.
* (2R)-3-Sulfolactate <=> 3-Sulfopyruvate. (2R)-3-Sulfolactate + NAD+ <=> 3-Sulfopyruvate + NADH + H+ (R07136, EC 1.1.1.37). Catalysed by malate dehydrogenase: Atu2639.
* L-Tyrosine <=> 3-(4-Hydroxyphenyl)pyruvate. L-Tyrosine + 2-Oxoglutarate <=> 3-(4-Hydroxyphenyl)pyruvate + L-Glutamate (R00734, EC 2.6.1.1, 2.6.1.9). Catalysed by aspartate aminotransferase: aatA; histidinol-phosphate aminotransferase: hisC.
* 3-(4-Hydroxyphenyl)pyruvate <=> Homogentisate. 3-(4-Hydroxyphenyl)pyruvate + Oxygen <=> Homogentisate + CO2 (R02521, EC 1.13.11.27). Catalysed by 4-hydroxyphenylpyruvate dioxygenase: Atu4529.
* Propanoyl-CoA <=> Propenoyl-CoA. Electron-transferring flavoprotein + Propanoyl-CoA <=> Reduced electron-transferring flavoprotein + Propenoyl-CoA (R04432, EC 1.3.8.1). Catalysed by butyryl-CoA dehydrogenase: mmgC.
* 3-Oxopropanoate <=> Acetyl-CoA. 3-Oxopropanoate + CoA + NAD+ <=> Acetyl-CoA + CO2 + NADH + H+ (R00705, EC 1.2.1.18, 1.2.1.27). Catalysed by malonate-semialdehyde dehydrogenase (acetylating) / methylmalonate-semialdehyde dehydrogenase: mmsA (Atu0205).
* 3-Oxopropanoate <=> Acetyl-CoA. 3-Oxopropanoate + CoA + NADP+ <=> Acetyl-CoA + CO2 + NADPH + H+ (R00706, EC 1.2.1.18). Catalysed by malonate-semialdehyde dehydrogenase (acetylating) / methylmalonate-semialdehyde dehydrogenase: mmsA.
* Reduced FMN <=> FMN. Reduced FMN + NAD+ <=> FMN + NADH + H+ (R05705, EC 1.5.1.36, 1.5.1.42). Catalysed by flavin-dependent trigonelline monooxygenase, reductase component: Atu4239, ntaB (Atu5229); sulfoquinovose monooxygenase component: Atu3277.
* Acetoacetate <=> (R)-3-Hydroxybutanoate. (R)-3-Hydroxybutanoate + NAD+ <=> Acetoacetate + NADH + H+ (R01361, EC 1.1.1.30). Catalysed by 3-hydroxybutyrate dehydrogenase: bdhA (Atu2308), Atu4131.
* 1-Dephospho-KDO2-lipid A <=> 1-PEtN-KDO2-lipid A. Phosphatidylethanolamine + 1-Dephospho-KDO2-lipid A <=> Diacylglycerol + 1-PEtN-KDO2-lipid A (R12202, EC 2.7.8.43). Catalysed by lipid A ethanolaminephosphotransferase: Atu4020.
* 3-Aminopropanal <=> beta-Alanine. 3-Aminopropanal + NAD+ + H2O <=> beta-Alanine + NADH + H+ (R00904, EC 1.2.1.3). Catalysed by aldehyde dehydrogenase (NAD+): Atu3401, Atu3950, Atu4153, Atu4849.
* 8-Amino-7-(carboxyamino)nonanoate <=> Dethiobiotin. 8-Amino-7-(carboxyamino)nonanoate + ATP <=> Dethiobiotin + ADP + Orthophosphate (R12934, EC 6.3.3.3). Catalysed by dethiobiotin synthetase: bioD.
* D-Glucose 1-phosphate <=> CDP-glucose. CTP + D-Glucose 1-phosphate <=> Diphosphate + CDP-glucose (R00956, EC 2.7.7.33). Catalysed by glucose-1-phosphate cytidylyltransferase: rfbF (Atu4797).
* CDP-4-dehydro-6-deoxy-D-glucose <=> CDP-4-dehydro-3,6-dideoxy-D-glucose. CDP-4-dehydro-3,6-dideoxy-D-glucose + NAD+ + H2O <=> CDP-4-dehydro-6-deoxy-D-glucose + NADH + H+ (R03391, EC 1.17.1.1). Catalysed by CDP-4-dehydro-6-deoxyglucose reductase, E3: Atu1196.
* CDP-4-dehydro-6-deoxy-D-glucose <=> CDP-4-dehydro-3,6-dideoxy-D-glucose. CDP-4-dehydro-3,6-dideoxy-D-glucose + NADP+ + H2O <=> CDP-4-dehydro-6-deoxy-D-glucose + NADPH + H+ (R03392, EC 1.17.1.1). Catalysed by CDP-4-dehydro-6-deoxyglucose reductase, E3: Atu1196.
* UDP-N-acetyl-alpha-D-glucosamine <=> UDP-N-acetyl-2-amino-2-deoxy-D-glucuronate. UDP-N-acetyl-alpha-D-glucosamine + 2 NAD+ + H2O <=> UDP-N-acetyl-2-amino-2-deoxy-D-glucuronate + 2 NADH + 2 H+ (R00421, EC 1.1.1.136). Catalysed by UDP-N-acetyl-D-glucosamine dehydrogenase: Atu2582.
* Decaprenol phosphate + UDP-N-acetyl-D-glucosamine <=> GlcNAc-pyrophosphoryldecaprenol. UDP-N-acetyl-D-glucosamine + Decaprenol phosphate <=> UMP + GlcNAc-pyrophosphoryldecaprenol (R12075, EC 2.7.8.35). Catalysed by UDP-GlcNAc:undecaprenyl-phosphate/decaprenyl-phosphate GlcNAc-1-phosphate transferase: rfe (Atu4811).
* 1D-myo-Inositol 3-phosphate <=> myo-Inositol. 1D-myo-Inositol 3-phosphate + H2O <=> myo-Inositol + Orthophosphate (R01187, EC 3.1.3.25). Catalysed by myo-inositol-1(or 4)-monophosphatase: Atu0694, suhB (Atu3748), Atu4573, Atu4787.
* Glycerone <=> Glycerone phosphate. ATP + Glycerone <=> ADP + Glycerone phosphate (R01011, EC 2.7.1.29). Catalysed by triose/dihydroxyacetone kinase / FAD-AMP lyase (cyclizing): dhbK (Atu3543).
* Agmatine <=> Putrescine. Agmatine + H2O <=> Putrescine + Urea (R01157, EC 3.5.3.11). Catalysed by agmatinase: speB (Atu1245).
* N4-Acetylaminobutanal <=> 4-Acetamidobutanoate. N4-Acetylaminobutanal + NAD+ + H2O <=> 4-Acetamidobutanoate + NADH + H+ (R05050, EC 1.2.1.3). Catalysed by aldehyde dehydrogenase (NAD+): Atu3401, Atu3950, Atu4153, Atu4849.
* D-Galactose <=> alpha-D-Galactose (R10619, EC 5.1.3.3). Catalysed by aldose 1-epimerase: Atu2719, Atu4083, Atu4197.
* 2-Oxo-2,3-dihydrofuran-5-acetate <=> 3-Oxoadipate. 2-Oxo-2,3-dihydrofuran-5-acetate + H2O <=> 3-Oxoadipate (R02991, EC 3.1.1.24). Catalysed by 3-oxoadipate enol-lactonase: pcaD (Atu4542).
* 1-Acyl-sn-glycerol 3-phosphate <=> Phosphatidate. Phosphatidate + CoA <=> 1-Acyl-sn-glycerol 3-phosphate + Acyl-CoA (R02241, EC 2.3.1.51). Catalysed by 1-acyl-sn-glycerol-3-phosphate acyltransferase: plsC (Atu3609).
* (S)-1-Pyrroline-5-carboxylate <=> L-Proline. L-Proline + NAD+ <=> (S)-1-Pyrroline-5-carboxylate + NADH + H+ (R01248, EC 1.5.1.2). Catalysed by pyrroline-5-carboxylate reductase: proC.
* Prephenate <=> 3-(4-Hydroxyphenyl)pyruvate. Prephenate + NAD+ <=> 3-(4-Hydroxyphenyl)pyruvate + CO2 + NADH + H+ (R01728, EC 1.3.1.12). Catalysed by cyclohexadieny/prephenate dehydrogenase: tyrC (Atu3611).
* L-Arogenate <=> L-Tyrosine. L-Arogenate + NAD+ <=> L-Tyrosine + CO2 + NADH + H+ (R00732, EC 1.3.1.43). Catalysed by cyclohexadieny/prephenate dehydrogenase: tyrC.
* Benzyl alcohol <=> Benzaldehyde. Benzyl alcohol + NAD+ <=> Benzaldehyde + NADH + H+ (R01763, EC 1.1.1.90). Catalysed by aryl-alcohol dehydrogenase: Atu5202.
* L-Arogenate <=> L-Phenylalanine. L-Arogenate <=> L-Phenylalanine + H2O + CO2 (R00691, EC 4.2.1.51). Catalysed by prephenate dehydratase: pheA.
* 6-Dehydro-D-glucose <=> D-Glucose. D-Glucose + NADP+ <=> 6-Dehydro-D-glucose + NADPH + H+ (R12997, EC 1.1.1.432). Catalysed by 6-dehydroglucose reductase: Atu3278.
* N-Acylsphingosine <=> Glucosylceramide. UDP-glucose + N-Acylsphingosine <=> UDP + Glucosylceramide (R01497, EC 2.4.1.80). Catalysed by ceramide glucosyltransferase: ugcG (Atu1808).
* UDP-glucuronate <=> UDP-D-galacturonate (R01385, EC 5.1.3.6). Catalysed by UDP-glucuronate 4-epimerase: lspL (Atu4148).
* Hexadecanoic acid <=> Palmitoyl-CoA. ATP + Hexadecanoic acid + CoA <=> AMP + Palmitoyl-CoA + Diphosphate (R01280, EC 6.2.1.3). Catalysed by long-chain-fatty-acid---CoA ligase: fadD (Atu0405).
* Ubiquinone + NADH + H+ => Ubiquinol + NAD+. Ubiquinone + NADH + H+ + 4 H+ <=> Ubiquinol + NAD+ + 4 H+ (R11945, EC 7.1.1.2). Catalysed by NADH-quinone oxidoreductase subunit A: nuoA (Atu1268); NADH-quinone oxidoreductase subunit B: nuoB (Atu1269); NADH-quinone oxidoreductase subunit C: nuoC (Atu1270); NADH-quinone oxidoreductase subunit D: nouD (Atu1272); NADH-quinone oxidoreductase subunit E: nuoE (Atu1274); NADH-quinone oxidoreductase subunit F: nuoF (Atu1275); NADH-quinone oxidoreductase subunit G: nuoG (Atu1276); NADH-quinone oxidoreductase subunit H: nuoH (Atu1277); NADH-quinone oxidoreductase subunit I: nuoI (Atu1278); NADH-quinone oxidoreductase subunit J: nuoJ (Atu1279); NADH-quinone oxidoreductase subunit K: nuoK (Atu1280); NADH-quinone oxidoreductase subunit L: nuoL (Atu1281); NADH-quinone oxidoreductase subunit M: nuoM (Atu1282); NADH-quinone oxidoreductase subunit N: nuoN (Atu1283).
* D-Ribose 5-phosphate <=> 5-Phospho-alpha-D-ribose 1-diphosphate. ATP + D-Ribose 5-phosphate <=> AMP + 5-Phospho-alpha-D-ribose 1-diphosphate (R01049, EC 2.7.6.1). Catalysed by ribose-phosphate pyrophosphokinase: prsA (Atu2218).
* 2-Oxoadipate <=> Glutaryl-CoA. 2-Oxoadipate + CoA + NAD+ <=> Glutaryl-CoA + CO2 + NADH + H+ (R01933, EC 1.2.1.-). Catalysed by dihydrolipoyl dehydrogenase: lpdA; 2-oxoglutarate dehydrogenase E2 component (dihydrolipoamide succinyltransferase): sucB.
* 3-Dehydroshikimate <=> 3,4-Dihydroxybenzoate. 3-Dehydroshikimate <=> 3,4-Dihydroxybenzoate + H2O (R01627, EC 4.2.1.118). Catalysed by 3-dehydroshikimate dehydratase: Atu4529.
* 6-Deoxy-6-sulfo-D-fructose <=> 6-Deoxy-6-sulfo-D-fructose 1-phosphate. ATP + 6-Deoxy-6-sulfo-D-fructose <=> ADP + 6-Deoxy-6-sulfo-D-fructose 1-phosphate (R10970, EC 2.7.1.184). Catalysed by sulfofructose kinase: Atu2509.
* Malonyl-[acyl-carrier protein] + Hexadecanoyl-[acp] <=> 3-Oxostearoyl-[acp]. Hexadecanoyl-[acp] + Malonyl-[acyl-carrier protein] <=> 3-Oxostearoyl-[acp] + Acyl-carrier protein + CO2 (R07762, EC 2.3.1.179, 2.3.1.41). Catalysed by 3-oxoacyl-[acyl-carrier-protein] synthase I: fabB; 3-oxoacyl-[acyl-carrier-protein] synthase II: fabF.
* 3-Oxostearoyl-[acp] <=> (3R)-3-Hydroxyoctadecanoyl-[acyl-carrier protein]. 3-Oxostearoyl-[acp] + NADPH + H+ <=> (3R)-3-Hydroxyoctadecanoyl-[acyl-carrier protein] + NADP+ (R07763, EC 1.1.1.100). Catalysed by 3-oxoacyl-[acyl-carrier protein] reductase: Atu0990, fabG, Atu3026, Atu4877.
* (3R)-3-Hydroxyoctadecanoyl-[acyl-carrier protein] <=> (2E)-Octadecenoyl-[acp]. (3R)-3-Hydroxyoctadecanoyl-[acyl-carrier protein] <=> (2E)-Octadecenoyl-[acp] + H2O (R07764, EC 2.3.1.-, 4.2.1.-). Catalysed by 3-hydroxyacyl-[acyl-carrier-protein] dehydratase: fabZ.
* (2E)-Octadecenoyl-[acp] <=> Octadecanoyl-[acyl-carrier protein]. (2E)-Octadecenoyl-[acp] + NADH + H+ <=> Octadecanoyl-[acyl-carrier protein] + NAD+ (R07765, EC 1.3.1.9). Catalysed by enoyl-[acyl-carrier protein] reductase I: fabI.
* Retinol <=> Retinal. Retinol + NAD+ <=> Retinal + NADH + H+ (R02124, EC 1.1.1.1). Catalysed by alcohol dehydrogenase: Atu1595, adh (Atu2151), adhC (Atu4289); S-(hydroxymethyl)glutathione dehydrogenase / alcohol dehydrogenase: adhC (Atu1670); alcohol dehydrogenase, propanol-preferring: adhP (Atu0626).
* CoA <=> Acyl-carrier protein. CoA + Apo-[acyl-carrier protein] <=> Adenosine 3',5'-bisphosphate + Acyl-carrier protein (R01625, EC 2.7.8.7). Catalysed by holo-[acyl-carrier protein] synthase: acpS (Atu1033); enterobactin synthetase component D / holo-[acyl-carrier protein] synthase: Atu4416.
* Pantetheine 4'-phosphate <=> Dephospho-CoA. Dephospho-CoA + H2O <=> Pantetheine 4'-phosphate + AMP (R03036, EC 3.6.1.9). Catalysed by nucleoside triphosphate diphosphatase: mazG (Atu1452).
* Acetoacetyl-CoA <=> Acetoacetate. ATP + Acetoacetate + CoA <=> AMP + Diphosphate + Acetoacetyl-CoA (R01357, EC 6.2.1.16). Catalysed by acetoacetyl-CoA synthetase: acsA (Atu4130).
* Acetoacetyl-CoA <=> (S)-3-Hydroxybutanoyl-CoA. (S)-3-Hydroxybutanoyl-CoA + NADP+ <=> Acetoacetyl-CoA + NADPH + H+ (R01976, EC 1.1.1.157). Catalysed by 3-hydroxybutyryl-CoA dehydrogenase: hbdA.
* (S)-3-Hydroxybutanoyl-CoA <=> (R)-3-Hydroxybutanoyl-CoA (R03276, EC 5.1.2.3). Catalysed by 3-hydroxyacyl-CoA dehydrogenase / enoyl-CoA hydratase / 3-hydroxybutyryl-CoA epimerase: fadB.
* (R)-3-Hydroxybutanoyl-CoA <=> Poly-beta-hydroxybutyrate. n (R)-3-Hydroxybutanoyl-CoA <=> Poly-beta-hydroxybutyrate + n CoA (R04254, EC 2.3.1.304). Catalysed by poly[(R)-3-hydroxyalkanoate] polymerase subunit PhaC: phbC (Atu1604).
* Poly-beta-hydroxybutyrate <=> (R)-3-((R)-3-Hydroxybutanoyloxy)butanoate. Poly-beta-hydroxybutyrate + H2O <=> Poly[(R)-3-hydroxybutanoate]x + (R)-3-((R)-3-Hydroxybutanoyloxy)butanoate (R05118, EC 3.1.1.75). Catalysed by poly(3-hydroxybutyrate) depolymerase: depA (Atu0015).
* 3-Oxopropanoate <=> beta-Alanine. L-Alanine + 3-Oxopropanoate <=> Pyruvate + beta-Alanine (R00907, EC 2.6.1.18). Catalysed by beta-alanine--pyruvate transaminase: bioA (Atu3329).
* Propanoyl-CoA <=> 2-Methylacetoacetyl-CoA. Propanoyl-CoA + Acetyl-CoA <=> CoA + 2-Methylacetoacetyl-CoA (R00927, EC 2.3.1.16). Catalysed by acetyl-CoA acyltransferase: pcaF.
* Propanoyl-CoA <=> Enzyme N6-(S-propyldihydrolipoyl)lysine. Propanoyl-CoA + Enzyme N6-(dihydrolipoyl)lysine <=> CoA + Enzyme N6-(S-propyldihydrolipoyl)lysine (R10998, EC 2.3.1.168). Catalysed by 2-oxoisovalerate dehydrogenase E2 component (dihydrolipoyl transacylase): bkdB.
* 2-Chloro-3-oxoadipate <=> 2,5-Dichloro-4-oxohex-2-enedioate. 2,5-Dichloro-4-oxohex-2-enedioate + 2 NADH + 2 H+ <=> 2-Chloro-3-oxoadipate + Hydrochloric acid + 2 NAD+ (R06848, EC 1.3.1.32). Catalysed by maleylacetate reductase: macA (Atu2528).
* 2,5-Dichloro-4-oxohex-2-enedioate <=> 2,5-Dichloro-carboxymethylenebut-2-en-4-olide. 2,5-Dichloro-carboxymethylenebut-2-en-4-olide + H2O <=> 2,5-Dichloro-4-oxohex-2-enedioate (R06835, EC 3.1.1.45). Catalysed by carboxymethylenebutenolidase: dlhH (Atu0627).
